Biofilm formation - Vibrio cholerae - Vibrio cholerae O1 El Tor MS6
KEGG pathway vcs05111
Organism: Vibrio cholerae O1 El Tor MS6 (Prokaryotes > Bacteria > other Gammaproteobacteria > Vibrio)
Projected from a reference pathway through KEGG orthologs, so not all of it need apply to this organism.
Class: Cellular Processes > Cellular community - prokaryotes

Interactions and regulation (reference wiring, genes placed by orthology)
- MS6_1894 [flrA] induces expression of MS6_1893 [flrB], MS6_1892 [flrC] and MS6_1828 [fliA].
- MS6_1893 [flrB] activates MS6_1892 [flrC] by phosphorylation.
- MS6_2254 [rpoN] inhibits MS6_0360 [rpoS].
- MS6_0360 [rpoS] represses expression of MS6_0814 [luxO].
- MS6_0360 [rpoS] induces expression of MS6_0405 [hapR].
- MS6_0405 [hapR] represses expression of MS6_2367 [aphA] and MS6_A0988 [vpsT].
- MS6_0405 [hapR] induces expression of MS6_A0903 [hap].
- MS6_2367 [aphA] induces expression of MS6_0632 [tcpP], MS6_0633 [tcpH] and MS6_A0988 [vpsT].
- MS6_A0988 [vpsT] induces expression of MS6_0714 [vpsU] group (MS6_0714 [vpsU], MS6_0715 [wecB], MS6_0716 [wecC], MS6_0717 [cysE], MS6_2368 [cysE], MS6_0718 [vpsD], MS6_0719 [vpsE], MS6_0720 [vpsF], MS6_0723 [vpsI], MS6_0724 [vpsJ], MS6_0725 [vpsK], MS6_0731 [wcaJ], MS6_0732 [vpsM], MS6_0733 [vpsN], MS6_0734 [exoP], MS6_0735 [vpsP], MS6_0736 [vpsQ]) and MS6_0726 [rbmA].
- MS6_2184 [barA] activates MS6_1001 [uvrY] by phosphorylation.
- MS6_0373 [csrA] indirectly activates MS6_0814 [luxO].
- MS6_0841 [aphB] induces expression of MS6_0632 [tcpP] and MS6_0633 [tcpH].
- The complex of MS6_0633 [tcpH] + MS6_0632 [tcpP] induces expression of MS6_0644 [tcpN].
- MS6_0644 [tcpN] induces expression of MS6_0634 [tcpA] group (MS6_0634 [tcpA], MS6_0635 [tcpB], MS6_0637 [tcpC], MS6_0639 [tcpD], MS6_0642 [tcpE], MS6_0643 [tcpF], MS6_0631 [tcpI], MS6_0636 [tcpQ], MS6_0638 [tcpR], MS6_0640 [tcpS], MS6_0641 [tcpT]), MS6_0649 [acfA], MS6_0646 [acfB], MS6_0647 [acfC], MS6_0650 [acfD], MS6_1231 [ctxA]/MS6_1242 [ctxA] and MS6_1230 [ctxB]/MS6_1241 [ctxB].
- MS6_0644 [tcpN] represses expression of MS6_0263 [mshA], MS6_0262 [mshB], MS6_0264 [mshC] and MS6_0265 [mshD].
- The complex of MS6_0778 [toxR] + MS6_0777 [toxS] induces expression of MS6_0644 [tcpN] and MS6_0451 [ompU].
- The complex of MS6_0778 [toxR] + MS6_0777 [toxS] represses expression of MS6_1617 [ompT].
- The complex of MS6_A0782 [luxP] + MS6_A0781 [luxQ] activates MS6_0815 [luxU] by phosphorylation.
- MS6_0815 [luxU] activates MS6_0814 [luxO] by phosphorylation.
- MS6_0381 [luxS] is linked to MS6_A0781 [luxQ] via AI-2.
- MS6_0759 [crr]/MS6_1770 [ptsG] activates MS6_2501 [cyaA].
- MS6_2501 [cyaA] is linked to MS6_2335 [crp] via 3',5'-Cyclic AMP.
- MS6_2335 [crp] indirectly activates MS6_A0575 [cqsA].
- MS6_2335 [crp] indirectly inhibits MS6_0154 [fis] and MS6_0484 [vpsR].
- MS6_2335 [crp] represses expression of MS6_0632 [tcpP] and MS6_0633 [tcpH].
- MS6_0484 [vpsR] induces expression of MS6_2367 [aphA], MS6_0714 [vpsU] group, MS6_2450 [gspC] group (MS6_2450 [gspC], MS6_2449 [gspD], MS6_2448 [gspE], MS6_2447 [gspF], MS6_2446 [gspG], MS6_2445 [gspH], MS6_2444 [gspI], MS6_2443 [gspJ], MS6_2442 [gspK], MS6_2441 [gspL], MS6_2440 [gspM], MS6_2439 [gspN]), MS6_A0988 [vpsT], MS6_0728 [rbmC], MS6_0726 [rbmA] and MS6_1650 [bap1].
- MS6_A0575 [cqsA] is linked to MS6_A0574 [cqsS] via CAI-1.
- MS6_A0574 [cqsS] activates MS6_0815 [luxU] by phosphorylation.
- 3',5'-Cyclic diGMP activates MS6_A0988 [vpsT] and MS6_0259 [mshE].
- MS6_0259 [mshE] activates MS6_0263 [mshA], MS6_0262 [mshB], MS6_0264 [mshC] and MS6_0265 [mshD].

Genes
- MS6_0381: autoinducer-2 production protein LuxS [K07173; EC 4.4.1.21]
- MS6_A0781: autoinducer 2 sensor kinase/phosphatase LuxQ [K10909; EC 2.7.13.3, 3.1.3.-]
- MS6_A0782: autoinducer 2-binding periplasmic protein LuxP precursor [K10910]
- MS6_A0575: aminotransferase, class II [K10915; EC 2.3.-.-]
- MS6_A0574: sensor histidine kinase CqsS [K10916; EC 2.7.13.3, 3.1.3.-]
- MS6_0815: phosphorelay protein LuxU [K10911]
- MS6_0814: regulatory protein LuxO [K10912]
- MS6_0204: RNA-binding protein Hfq [K03666]
- MS6_2367: transcriptional regulator, PadR family [K10917]
- MS6_0841: Cyn operon transcriptional activator [K10918]
- MS6_A0988: transcriptional regulator VpsT [K20918]
- MS6_0484: transcriptional regulator VpsR [K20919]
- MS6_0714: protein-tyrosine phosphatase [K20945; EC 3.1.3.48]
- MS6_0715: UDP-N-acetylglucosamine 2-epimerase [K01791; EC 5.1.3.14]
- MS6_0716: UDP-N-acetyl-D-mannosaminuronate dehydrogenase [K02472; EC 1.1.1.336]
- MS6_0717: serine acetyltransferase [K00640; EC 2.3.1.30]
- MS6_2368: serine acetyltransferase [K00640; EC 2.3.1.30]
- MS6_0718: hypothetical protein [K20921]
- MS6_0719: hypothetical protein [K20946]
- MS6_0720: hypothetical protein [K20947]
- MS6_0723: hypothetical protein [K20922]
- MS6_0724: hypothetical protein [K20948]
- MS6_0725: N-acetylmannosaminyl transferase [K25886]
- MS6_0731: capsular polysaccharide synthesis enzyme CpsA, sugar transferase [K03606; EC 2.7.8.31]
- MS6_0732: capsular polysaccharide synthesis enzyme CpsB [K20920]
- MS6_0733: capsular polysaccharide synthesis enzyme CpsC, polysaccharide export [K20988]
- MS6_0734: capsular polysaccharide synthesis enzyme CpsD, exopolysaccharide synthesis [K16554; EC 2.7.10.3]
- MS6_0735: hypothetical protein [K20949]
- MS6_0736: hypothetical protein [K20950]
- MS6_2450: general secretion pathway protein C [K02452]
- MS6_2449: general secretion pathway protein D [K02453]
- MS6_2448: general secretion pathway protein E [K02454; EC 7.4.2.8]
- MS6_2447: general secretion pathway protein F [K02455]
- MS6_2446: general secretion pathway protein G [K02456]
- MS6_2445: general secretion pathway protein H [K02457]
- MS6_2444: general secretion pathway protein I [K02458]
- MS6_2443: general secretion pathway protein J [K02459]
- MS6_2442: general secretion pathway protein K [K02460]
- MS6_2441: general secretion pathway protein L [K02461]
- MS6_2440: general secretion pathway protein M [K02462]
- MS6_2439: general secretion pathway protein N [K02463]
- MS6_1650: hemolysin-related protein Vcp [K20951]
- MS6_0728: hemolysin-related protein RbmC [K20952]
- MS6_0726: RbmA protein [K20953]
- MS6_0632: toxin co-regulated pilus biosynthesis protein P [K10920]
- MS6_0633: toxin co-regulated pilus biosynthesis protein H [K10919]
- MS6_0778: transcriptional activator ToxR [K10921]
- MS6_0777: transmembrane regulatory protein ToxS [K10922]
- MS6_0644: TCP pilus virulence regulatory protein ToxT, transcription activator [K10923]
- MS6_1617: outer membrane protein OmpT [K10940]
- MS6_0451: outer membrane protein OmpU [K08720]
- MS6_0634: toxin co-regulated pilin A [K10930]
- MS6_0635: toxin co-regulated pilus biosynthesis protein B [K10931]
- MS6_0637: toxin co-regulated pilus biosynthesis outermembrane protein C [K10932]
- MS6_0639: toxin co-regulated pilus biosynthesis protein D [K10933]
- MS6_0642: toxin co-regulated pilus biosynthesis protein E [K10934]
- MS6_0643: toxin co-regulated pilus biosynthesis protein F [K10935]
- MS6_0631: toxin co-regulated pilus biosynthesis protein I [K10961]
- MS6_0636: toxin co-regulated pilus biosynthesis protein Q [K10962]
- MS6_0638: toxin co-regulated pilus biosynthesis protein R [K10963]
- MS6_0640: toxin co-regulated pilus biosynthesis protein S [K10964]
- MS6_0641: toxin co-regulated pilus biosynthesis protein T [K10965]
- MS6_0649: accessory colonization factor AcfA [K10936]
- MS6_0646: accessory colonization factor AcfB [K10937]
- MS6_0647: accessory colonization factor AcfC [K10938]
- MS6_0650: accessory colonization factor AcfD precursor [K10939]
- MS6_1231: cholera enterotoxin subunit A [K10928; EC 2.4.2.36]
- MS6_1242: cholera enterotoxin subunit A [K10928; EC 2.4.2.36]
- MS6_1230: cholera enterotoxin subunit B [K10929]
- MS6_1241: cholera enterotoxin subunit B [K10929]
- MS6_0405: quorum-sensing regulator of virulence HapR [K10913]
- MS6_A0903: vibriolysin, extracellular zinc protease [K08604; EC 3.4.24.25]
- MS6_2184: BarA sensory histidine kinase [K07678; EC 2.7.13.3]
- MS6_1001: BarA-associated response regulator UvrY [K07689]
- MS6_0373: carbon storage regulator [K03563]
- MS6_0759: PTS system, glucose-specific IIA component [K02777; EC 2.7.1.-]
- MS6_1770: PTS system, glucose-specific IIB component/PTS system, glucose-specific IIC component [K02779; EC 2.7.1.199]
- MS6_2501: adenylate cyclase [K05851; EC 4.6.1.1]
- MS6_2335: cyclic AMP receptor protein [K10914]
- MS6_0154: DNA-binding protein Fis [K03557]
- MS6_1375: GGDEF family protein [K20954; EC 2.7.7.65]
- MS6_0895: hypothetical protein [K20955; EC 2.7.7.65]
- MS6_A0058: transcriptional regulator CdgA [K20956; EC 2.7.7.65]
- MS6_0859: hypothetical protein [K20957; EC 2.7.7.65]
- MS6_2029: GGDEF family protein [K20958; EC 2.7.7.65]
- MS6_1151: GGDEF family protein [K20959; EC 2.7.7.65]
- MS6_A0975: sensory box/GGDEF family protein [K20960; EC 2.7.7.65]
- MS6_2186: GGDEF domain protein [K20961; EC 2.7.7.65]
- MS6_A0830: GGDEF family protein [K20962; EC 3.1.4.52]
- MS6_1374: 3-oxoacyl-[acyl-carrier protein] reductase [K20963; EC 3.1.4.52]
- MS6_1432: response regulator VieA [K13246; EC 3.1.4.52]
- MS6_2487: hypothetical protein [K07181; EC 3.1.4.52]
- MS6_2493: sensory box/GGDEF family protein [K20964; EC 3.1.4.52]
- MS6_0471: C-di-GMP phosphodiesterase A-related protein [K20965; EC 3.1.4.52]
- MS6_0522: C-di-GMP phosphodiesterase MbaA, repressor of biofilm formation [K20966; EC 3.1.4.52]
- MS6_0259: MSHA biogenesis protein MshE [K12276]
- MS6_0263: MSHA pilin protein MshA [K10924]
- MS6_0262: MSHA pilin protein MshB [K10925]
- MS6_0264: MSHA pilin protein MshC [K10926]
- MS6_0265: MSHA pilin protein MshD [K10927]
- MS6_1894: flagellar regulatory protein FleQ [K10941]
- MS6_2254: RNA polymerase sigma-54 factor RpoN [K03092]
- MS6_0360: RNA polymerase sigma factor RpoS [K03087]
- MS6_1893: flagellar sensor histidine kinase FleS [K10942; EC 2.7.13.3]
- MS6_1892: flagellar regulatory protein FleQ [K10943]
- MS6_1828: RNA polymerase sigma factor for flagellar operon [K02405]

Modules complete in this genome
- Vibrio cholerae pathogenicity signature, toxin coregulated pilus (M00852)
